lane122s000523_bin.1.p (franciscozorrilla/soil_auxo): Threonine and Lysine Metabolism
Organism: an organism or community that the file does not name
14 reactions and 18 genes.
The model file names no subsystems; reactions are grouped by the subsystem or pathway that their identifiers have in BiGG, VMH, KEGG or MetaCyc, so a group may be only a fragment of its pathway.

- L-Aspartate + ATP ⇌ 4-Phospho-L-aspartate + ADP in the cytosol. Aspartate kinase (EC 2.7.2.4), encoded by NODE_9_length_195667_cov_128_970494_63.
- L-Aspartate 4-semialdehyde + NADP+ + Phosphate ⇌ 4-Phospho-L-aspartate + H+ + NADPH in the cytosol. Aspartate-semialdehyde dehydrogenase (EC 1.2.1.11), encoded by NODE_26_length_79457_cov_129_393638_73.
- L-Allo-threonine + NADP+ ⇌ L-2-Amino-3-oxobutanoate + H+ + NADPH in the cytosol. L-allo-threonine dehydrogenase (EC 1.1.1.381), encoded by NODE_27_length_78155_cov_132_717155_38.
- L-Homoserine + NADP+ ⇌ L-Aspartate 4-semialdehyde + H+ + NADPH in the cytosol. Homoserine dehydrogenase (NADPH) (EC 1.1.1.3), encoded by NODE_5_length_315243_cov_102_886720_113.
- L-Aspartate 4-semialdehyde + Pyruvate → 2,3-Dihydrodipicolinate + 2 H2O + H+ in the cytosol. Dihydrodipicolinate synthase, encoded by NODE_1_length_613328_cov_128_653889_384 or NODE_32_length_60426_cov_100_171121_26 or NODE_82_length_9107_cov_119_467220_3 or NODE_9_length_195667_cov_128_970494_18.
- 2,3-Dihydrodipicolinate + H+ + NADPH → NADP+ + 2,3,4,5-Tetrahydrodipicolinate in the cytosol. Dihydrodipicolinate reductase (NADPH) (EC 1.3.1.26), encoded by NODE_14_length_139607_cov_125_997198_129.
- H2O + Succinyl-CoA + 2,3,4,5-Tetrahydrodipicolinate → CoA + N-Succinyl-2-L-amino-6-oxoheptanedioate in the cytosol. Tetrahydrodipicolinate succinylase (EC 2.3.1.117), encoded by NODE_54_length_33451_cov_123_778330_16.
- 2-Oxoglutarate + N-Succinyl-LL-2,6-diaminoheptanedioate ⇌ L-Glutamate + N-Succinyl-2-L-amino-6-oxoheptanedioate in the cytosol. Succinyldiaminopimelate transaminase (EC 2.6.1.17), encoded by NODE_6_length_295548_cov_129_098108_172.
- H2O + N-Succinyl-LL-2,6-diaminoheptanedioate → LL-2,6-Diaminoheptanedioate + Succinate in the cytosol. Succinyl-diaminopimelate desuccinylase (EC 3.5.1.18), encoded by NODE_14_length_139607_cov_125_997198_115 or NODE_3_length_344216_cov_124_715987_44.
- LL-2,6-Diaminoheptanedioate ⇌ Meso-2,6-Diaminoheptanedioate in the cytosol. Diaminopimelate epimerase (EC 5.1.1.7), encoded by NODE_16_length_105645_cov_125_161848_29.
- Meso-2,6-Diaminoheptanedioate + H+ → CO2 + L-Lysine in the cytosol. Diaminopimelate decarboxylase (EC 4.1.1.20), no gene assigned.
- H+ + L-Lysine → 1,5-Diaminopentane + CO2 in the cytosol. Lysine decarboxylase (EC 4.1.1.18), no gene assigned.
- L-Threonine → Acetaldehyde + Glycine in the cytosol. Threonine aldolase (EC 4.1.2.48, 4.1.2.5), encoded by NODE_1_length_613328_cov_128_653889_206 or NODE_37_length_49265_cov_120_659145_39 or NODE_3_length_344216_cov_124_715987_12 or NODE_7_length_273021_cov_101_809884_138.
- L-Allo-threonine → Acetaldehyde + Glycine in the cytosol. L-allo-Threonine Aldolase, encoded by NODE_37_length_49265_cov_120_659145_39 or NODE_3_length_344216_cov_124_715987_12 or NODE_7_length_273021_cov_101_809884_138.